ROS detoxification in Homo sapiens
Subsystem of blankName (saracardoso/Metabolic_Models), a genome-scale metabolic model of Homo sapiens. It holds 10 reactions and 4 genes.

1. MAR03960, EC 1.15.1.1
   2 H+ + 2 O2- => H2O2 + O2  (cytosol)
   Genes: SOD3 or SOD2 or SOD1
   Evidence: PMID 17603022, 6240978, 7876265

2. MAR03980, EC 1.11.1.6
   2 H2O2 => 2 H2O + O2  (cytosol)
   Genes: CAT
   Evidence: PMID 12054464, 1657986 Closed in the default model.

3. MAR03982, EC 1.11.1.6
   2 H2O2 => 2 H2O + O2  (mitochondria)
   Genes: CAT
   Evidence: PMID 12054464, 1657986

4. MAR04767, EC 2.4.1.95
   bilirubin + bilirubin-bisglucuronoside => 2 bilirubin-monoglucuronoside  (endoplasmic reticulum)

5. MAR06608
   hydroxide => hydroxyl radical  (cytosol) Closed in the default model.

6. MAR08409, EC 1.15.1.1
   2 H+ + 2 O2- => H2O2 + O2  (extracellular)
   Genes: SOD3

7. MAR08410, EC 1.15.1.1
   2 H+ + 2 O2- => H2O2 + O2  (mitochondria)
   Genes: SOD2

8. MAR08413, EC 1.15.1.1
   2 H+ + 2 O2- => H2O2 + O2  (nucleus)
   Genes: SOD1

9. MAR08415, EC 1.15.1.1
   2 H+ + 2 O2- => H2O2 + O2  (peroxisome)
   Genes: SOD1

10. Catalase (MAR12125)
   2 H2O2 => 2 H2O + O2  (endoplasmic reticulum) Closed in the default model.